# Cardiolipin Biosynthesis CL(14:0/16:1(9Z)/16:1(9Z)/20:4(5Z,8Z,11Z,14Z)) (SMP0082909, PW083927)

Organism: Caenorhabditis elegans
Category: Metabolite Pathway / Metabolic

## Description
Cardiolipin (CL) is an important component of the inner mitochondrial membrane where it constitutes about 20% of the total lipid composition. It is essential for the optimal function of numerous enzymes that are involved in mitochondrial energy metabolism (Wikipedia). Cardiolipin biosynthesis occurs mainly in the mitochondria, but there also exists an alternative synthesis route for CDP-diacylglycerol that takes place in the endoplasmic reticulum. This second route may supplement this pathway. All membrane-localized enzymes are coloured dark green in the image. First, dihydroxyacetone phosphate (or glycerone phosphate) from glycolysis is used by the cytosolic enzyme glycerol-3-phosphate dehydrogenase [NAD(+)] to synthesize sn-glycerol 3-phosphate. Second, the mitochondrial outer membrane enzyme glycerol-3-phosphate acyltransferase esterifies an acyl-group to the sn-1 position of sn-glycerol 3-phosphate to form 1-acyl-sn-glycerol 3-phosphate (lysophosphatidic acid or LPA). Third, the enzyme 1-acyl-sn-glycerol-3-phosphate acyltransferase converts LPA into phosphatidic acid (PA or 1,2-diacyl-sn-glycerol 3-phosphate) by esterifying an acyl-group to the sn-2 position of the glycerol backbone. PA is then transferred to the inner mitochondrial membrane to continue cardiolipin synthesis. Fourth, magnesium-dependent phosphatidate cytidylyltransferase catalyzes the conversion of PA into CDP-diacylglycerol. Fifth, CDP-diacylglycerol--glycerol-3-phosphate 3-phosphatidyltransferase synthesizes phosphatidylglycerophosphate (PGP). Sixth, phosphatidylglycerophosphatase and protein-tyrosine phosphatase dephosphorylates PGP to form phosphatidylglycerol (PG). Last, cardiolipin synthase catalyzes the synthesis of cardiolipin by transferring a phosphatidyl group from a second CDP-diacylglycerol to PG.

## Reactions
1. NADH + Dihydroxyacetone phosphate + Hydrogen Ion => NAD + Glycerol 3-phosphate; catalyst: Glycerol-3-phosphate dehydrogenase [NAD(+)], cytoplasmic (gpdh-2)
2. Tetradecanoyl-CoA + Glycerol 3-phosphate => Coenzyme A + LPA(14:0/0:0); catalyst: Probable glycerol-3-phosphate acyltransferase, mitochondrial (acl-6)
3. LPA(14:0/0:0) + Palmitoleyl-CoA => Coenzyme A + PA(14:0/16:1(9Z)); catalyst: Putative 1-acyl-sn-glycerol-3-phosphate acyltransferase acl-1 (acl-1)
4. Transport: PA(14:0/16:1(9Z)) [Mitochondrial Outer Membrane] => PA(14:0/16:1(9Z)) [Mitochondrial Inner Membrane]
5. Cytidine triphosphate + PA(14:0/16:1(9Z)) => CDP-DG(14:0/16:1(9Z)) + Pyrophosphate; catalyst: Phosphatidate cytidylyltransferase (cdgs-1); EC 2.7.7.41
6. CDP-DG(14:0/16:1(9Z)) + Glycerol 3-phosphate => Cytidine monophosphate + PGP(14:0/16:1(9Z)); catalyst: CDP-diacylglycerol--glycerol-3-phosphate 3-phosphatidyltransferase (pgs-1); EC 2.7.8.5
7. Water + PGP(14:0/16:1(9Z)) => PG(14:0/16:1(9Z)) + Phosphate; catalyst: Uncharacterized protein (F13D11.3)
8. PG(14:0/16:1(9Z)) + CDP-DG(16:1(9Z)/20:4(5Z,8Z,11Z,14Z)) => Cytidine monophosphate + CL(14:0/16:1(9Z)/16:1(9Z)/20:4(5Z,8Z,11Z,14Z)); catalyst: Probable cardiolipin synthase (CMP-forming) (crls-1)

## Linked pathways
Glycolysis via Dihydroxyacetone phosphate

## Proteins
Probable glycerol-3-phosphate dehydrogenase 2 (gpdh-2, P34517); Probable cardiolipin synthase (CMP-forming) (crls-1, O01916); Uncharacterized protein (F13D11.3, Q19388); CDP-diacylglycerol--glycerol-3-phosphate 3-phosphatidyltransferase (pgs-1, Q9BL79); Phosphatidate cytidylyltransferase (cdgs-1, P53439); Putative 1-acyl-sn-glycerol-3-phosphate acyltransferase acl-1 (acl-1, Q93841); Probable glycerol-3-phosphate acyltransferase, mitochondrial (acl-6, Q22949)

## Metabolites
CDP-DG(14:0/16:1(9Z)); CDP-DG(16:1(9Z)/20:4(5Z,8Z,11Z,14Z)); CL(14:0/16:1(9Z)/16:1(9Z)/20:4(5Z,8Z,11Z,14Z)); Coenzyme A; Cytidine monophosphate; Cytidine triphosphate; Dihydroxyacetone phosphate; Glycerol 3-phosphate; Hydrogen Ion; LPA(14:0/0:0); NAD; NADH; PA(14:0/16:1(9Z)); PG(14:0/16:1(9Z)); PGP(14:0/16:1(9Z)); Palmitoleyl-CoA; Phosphate; Pyrophosphate; Tetradecanoyl-CoA; Water

## References
PMID 22409430, PMID 28978773, PMID 26121959, PMID 7906398, PMID 9851916, PMID 24449268